AGORA 1.03 Haemophilus influenzae R2846: Pentose and glucuronate interconversions
Organism: Haemophilus influenzae R2846
9 reactions and 10 genes.

reaction | equation | compartment | EC | gene rule | PMID
arabinose-5-phosphate isomerase | D-ribulose 5-phosphate(2-) <=> D-Arabinose 5-phosphate | cytosol | 5.3.1.13 | g.545.peg.1350 | -
L-arabinose isomerase | L-arabinose <=> L-Ribulose | cytosol | 5.3.1.4, 5.3.1.5 | g.545.peg.1076 | -
D ribose aldose ketose isomerase | D-ribose <=> D-ribulose | cytosol | - | g.545.peg.1706 | -
Mannonate oxidoreductase | D-Mannonate + NAD+ <=> D-Fructuronate + H+ + NADH | cytosol | 1.1.1.57 | g.545.peg.1173 | -
D-mannonate hydrolyase | D-Mannonate => 2-Dehydro-3-deoxy-D-gluconate + H2O | cytosol | 4.2.1.8 | g.545.peg.1556 | -
2-dehydro-3-deoxygluconokinase | 2-Dehydro-3-deoxy-D-gluconate + ATP => 2-Dehydro-3-deoxy-D-gluconate 6-phosphate + ADP + H+ | cytosol | 2.7.1.178, 2.7.1.45 | 262727.1.peg.1175 | -
ATP:D-ribulose-5-phosphate 1-phosphotransferase | ATP + D-ribulose 5-phosphate(2-) <=> ADP + H+ + D-Ribulose 1,5-bisphosphate | cytosol | - | g.545.peg.198 | -
L-ribulose-5-phosphate 3-epimerase | L-Ribulose 5-phosphate <=> L-Xylulose 5-phosphate | cytosol | - | 262727.1.peg.729 | -
xylose isomerase | aldehydo-D-xylose <=> D-xylulose | cytosol | 5.3.1.5 | g.545.peg.608 or g.545.peg.656 | -

Genes: g.545.peg.1350, g.545.peg.1076, 262727.1.peg.1175, g.545.peg.1706, g.545.peg.1173, g.545.peg.1556, g.545.peg.198, 262727.1.peg.729, g.545.peg.608, g.545.peg.656